# Cardiolipin Biosynthesis CL(16:0/17:0/21:0/a-21:0) (SMP0223864)

Organism: Homo sapiens
Category: Metabolic

## Description
Cardiolipin (CL) is an important component of the inner mitochondrial membrane where it constitutes about 20% of the total lipid composition. It is essential for the optimal function of numerous enzymes that are involved in mitochondrial energy metabolism (Wikipedia). Cardiolipin biosynthesis occurs mainly in the mitochondria, but there also exists an alternative synthesis route for CDP-diacylglycerol that takes place in the endoplasmic reticulum. This second route may supplement this pathway. All membrane-localized enzymes are coloured dark green in the image. First, dihydroxyacetone phosphate (or glycerone phosphate) from glycolysis is used by the cytosolic enzyme glycerol-3-phosphate dehydrogenase [NAD(+)] to synthesize sn-glycerol 3-phosphate. Second, the mitochondrial outer membrane enzyme glycerol-3-phosphate acyltransferase esterifies an acyl-group to the sn-1 position of sn-glycerol 3-phosphate to form 1-acyl-sn-glycerol 3-phosphate (lysophosphatidic acid or LPA). Third, the enzyme 1-acyl-sn-glycerol-3-phosphate acyltransferase converts LPA into phosphatidic acid (PA or 1,2-diacyl-sn-glycerol 3-phosphate) by esterifying an acyl-group to the sn-2 position of the glycerol backbone. PA is then transferred to the inner mitochondrial membrane to continue cardiolipin synthesis. Fourth, magnesium-dependent phosphatidate cytidylyltransferase catalyzes the conversion of PA into CDP-diacylglycerol. Fifth, CDP-diacylglycerol--glycerol-3-phosphate 3-phosphatidyltransferase synthesizes phosphatidylglycerophosphate (PGP). Sixth, phosphatidylglycerophosphatase and protein-tyrosine phosphatase dephosphorylates PGP to form phosphatidylglycerol (PG). Last, cardiolipin synthase catalyzes the synthesis of cardiolipin by transferring a phosphatidyl group from a second CDP-diacylglycerol to PG. It requires a divalent metal cation cofactor.

## References
PMID 16678169, PMID 21173190, PMID 22409430, PMID 16460752, PMID 24549054, PMID 7772607, PMID 14702039, PMID 17974005